L_lactis_NZ9000 (DriesClose/Validation-PaRMMoSaHN): L-serine biosynthesis I
Organism: an organism or community that the file does not name
5 reactions and 3 genes.

1. O-phospho-L-serine phosphohydrolase, EC 3.1.3.3
   H2O + phosphoserine → Phosphate + L-Serine  (cytosol)
   Genes: KDHFCO_03015
   KEGG R00582; MetaNetX MNXR103260

2. 3-Phospho-D-glycerate:NAD+ 2-oxidoreductase, EC 1.1.1.95
   3-Phosphoglycerate + NAD ⇌ H+ + NADH + 3-Phosphonooxypyruvate  (cytosol)
   Genes: KDHFCO_03010
   KEGG R01513; MetaNetX MNXR102527

3. 3-Phosphoserine:2-oxoglutarate aminotransferase, EC 2.6.1.52
   2-Oxoglutarate + phosphoserine ⇌ L-Glutamate + 3-Phosphonooxypyruvate  (cytosol)
   Genes: KDHFCO_03005
   KEGG R04173; MetaNetX MNXR103225

4. O-Phospho-4-hydroxy-L-threonine:2-oxoglutarate aminotransferase, EC 2.6.1.52
   2-Oxoglutarate + 4-(Phosphonooxy)-threonine ⇌ L-Glutamate + 2-Oxo-3-hydroxy-4-phosphobutanoate  (cytosol)
   Genes: KDHFCO_03005
   KEGG R05085; MetaNetX MNXR102169

5. D-O-Phosphoserine phosphohydrolase, EC 3.1.3.3
   H2O + D-O-Phosphoserine → Phosphate + D-Serine  (cytosol)
   Genes: KDHFCO_03015
   KEGG R02853; MetaNetX MNXR103265